One subsystem of Path2Models BMID000000140325, a genome-scale metabolic model of Ammonifex degensii (strain DSM 10501 / KC4): 2 reactions and 7 genes.
The model assigns no subsystems; reactions are grouped by the KEGG pathway of their KEGG reaction, so a group may be only a fragment of its pathway. Arrows are two-way because the pipeline did not curate directions.

1. R08035, EC 1.8.99.3
   2,4,6-triaminotoluene <=> 2,4-Diamino-6-hydroxylaminotoluene  (intracellular)
   Genes: Adeg_2093 or Adeg_2094

2. R08034, EC 1.12.7.2, 1.12.99.6, 1.2.7.1, 1.2.7.4, 1.2.99.2, 2.1.1.245
   2,4-Diamino-6-nitrotoluene <=> 2,4-Diamino-6-hydroxylaminotoluene  (intracellular)
   Genes: Adeg_0337 or Adeg_0340 or Adeg_1231 or Adeg_1232 or Adeg_1787

Genes: Adeg_2093, Adeg_2094, Adeg_0337, Adeg_0340, Adeg_1231, Adeg_1232, Adeg_1787

Subsystem: Nitrotoluene degradation